A KEGG organism pathway
Organism: Shewanella baltica OS678 (Prokaryotes > Bacteria > other Gammaproteobacteria > Shewanella)
Genes are placed on KEGG's reference pathway by orthology. The organism may not use every step.

Reactions:
- sn-Glycerol 3-phosphate => 1-Acyl-sn-glycerol 3-phosphate. sn-Glycerol 3-phosphate + Acyl-CoA <=> 1-Acyl-sn-glycerol 3-phosphate + CoA (R00851, EC 2.3.1.15). Catalysed by glycerol-3-phosphate O-acyltransferase: Sbal678_4341.
- 1-Acyl-sn-glycerol 3-phosphate => Phosphatidate. Phosphatidate + CoA <=> 1-Acyl-sn-glycerol 3-phosphate + Acyl-CoA (R02241, EC 2.3.1.51). Catalysed by 1-acyl-sn-glycerol-3-phosphate acyltransferase: Sbal678_3952.
- Glycerol => sn-Glycerol 3-phosphate. ATP + Glycerol <=> ADP + sn-Glycerol 3-phosphate (R00847, EC 2.7.1.30). Catalysed by glycerol kinase: Sbal678_0411.
- Acyl phosphate + sn-Glycerol 3-phosphate => 1-Acyl-sn-glycerol 3-phosphate. Acyl phosphate + sn-Glycerol 3-phosphate <=> 1-Acyl-sn-glycerol 3-phosphate + Orthophosphate (R12241, EC 2.3.1.275). Catalysed by acyl phosphate:glycerol-3-phosphate acyltransferase: Sbal678_1256.
- 1,2-Diacyl-sn-glycerol => Phosphatidate. ATP + 1,2-Diacyl-sn-glycerol <=> ADP + Phosphatidate (R02240, EC 2.7.1.107). Catalysed by diacylglycerol kinase (ATP): Sbal678_1924.
- Glycerol <=> Glycerone. Glycerol + NAD+ <=> Glycerone + NADH + H+ (R01034, EC 1.1.1.6). Catalysed by glycerol dehydrogenase: Sbal678_1045.
- D-Glycerate => 2-Phospho-D-glycerate. D-Glycerate + ATP <=> 2-Phospho-D-glycerate + ADP (R08572, EC 2.7.1.165). Catalysed by glycerate 2-kinase: Sbal678_1642.
- Acyl-[acyl-carrier protein] => Acyl phosphate. Acyl-[acyl-carrier protein] + Orthophosphate <=> Acyl phosphate + Acyl-carrier protein (R12240, EC 2.3.1.274). Catalysed by phosphate acyltransferase: Sbal678_1795.

Compounds on the reference map, across all species:
UDP-glucose; Acyl-CoA; sn-Glycerol 3-phosphate; D-Glucose 1-phosphate; Glycerone phosphate; Glycerol; Fatty acid; Acyl-[acyl-carrier protein]; Glycerone; 3-Phospho-D-glycerate; D-Glycerate; Phosphatidate; Triacylglycerol; D-Glyceraldehyde; 2-Phospho-D-glycerate; 1,2-Diacyl-sn-glycerol; 1-Acyl-sn-glycerol 3-phosphate; 3-Hydroxypropanal; 1-Acylglycerol; Acyl phosphate; Propane-1,3-diol; 1,2-Diacyl-3-beta-D-galactosyl-sn-glycerol; 3-D-Glucosyl-1,2-diacylglycerol; 2-Acyl-3-O-(beta-D-galactosyl)-sn-glycerol; 1,2-Diacyl-3-[3-(alpha-D-N-acetylneuraminyl)-beta-D-galactosyl]-sn-glycerol; 3-beta-D-Galactosyl-sn-glycerol; Digalactosyl-diacylglycerol; Acyl1-monogalactosyl-diacylglycerol; Diglucosyldiacylglycerol; Glycerophosphoglycoglycerolipid; Lipoteichoic acid; 1,2-Diacyl-3-alpha-D-glucosyl-sn-glycerol; alpha-Kojibiosyldiacylglycerol; UDP-6-sulfoquinovose; Sulfoquinovosyldiacylglycerol; Glycerophosphoglycoglycerolipid; Lipoteichoic acid; 1,2-Diacyl-3-O-[beta-D-galactosyl-(1->6)-beta-D-galactosyl]-sn-glycerol

The pathway described above: Glycerolipid metabolism - Shewanella baltica OS678
KEGG pathway sbt00561
Class: Metabolism > Lipid metabolism

Related pathways:
- Glycolysis / Gluconeogenesis; Fatty acid degradation; Glycerophospholipid metabolism
